One subsystem of NL_bin_6_pep (JianfengLiu1/Biohydrogen_GEMs_iMeta), a genome-scale metabolic model of an organism or community that the file does not name: 4 reactions and 1 gene.
The model file names no subsystems; reactions are grouped by the subsystem or pathway that their identifiers have in BiGG, VMH, KEGG or MetaCyc, so a group may be only a fragment of its pathway.

- Cadmium [cytosol] + H+ [periplasm] → Cadmium [extracellular space] + H+ [cytosol]. Cadmium  Cd2  transport out via proton antiport  cytosolexternal, encoded by NL_bin_6_GM000824.
- Cadmium [periplasm] + H+ [periplasm] → Cadmium [extracellular space] + H+ [cytosol]. Cadmium  Cd2  transport out via proton antiport  periplasmexternal, encoded by NL_bin_6_GM000824.
- H+ [periplasm] + Zinc [cytosol] → H+ [cytosol] + Zinc [extracellular space]. Zinc  Zn2  transport out via proton antiport  cytosolexternal, encoded by NL_bin_6_GM000824.
- H+ [periplasm] + Zinc [periplasm] → H+ [cytosol] + Zinc [extracellular space]. Zinc  Zn2  transport out via proton antiport  periplasmexternal, encoded by NL_bin_6_GM000824.

Subsystem: Heavy Metal Tolerance